# Cardiolipin Biosynthesis CL(15:0/15:0/a-17:0/24:0) (SMP0278901)

Organism: Mus musculus
Category: Metabolite Pathway / Metabolic

## Description
Cardiolipin (CL) is an important component of the inner mitochondrial membrane where it constitutes about 20% of the total lipid composition. It is essential for the optimal function of numerous enzymes that are involved in mitochondrial energy metabolism (Wikipedia). Cardiolipin biosynthesis occurs mainly in the mitochondria, but there also exists an alternative synthesis route for CDP-diacylglycerol that takes place in the endoplasmic reticulum. This second route may supplement this pathway. All membrane-localized enzymes are coloured dark green in the image. First, dihydroxyacetone phosphate (or glycerone phosphate) from glycolysis is used by the cytosolic enzyme glycerol-3-phosphate dehydrogenase [NAD(+)] to synthesize sn-glycerol 3-phosphate. Second, the mitochondrial outer membrane enzyme glycerol-3-phosphate acyltransferase esterifies an acyl-group to the sn-1 position of sn-glycerol 3-phosphate to form 1-acyl-sn-glycerol 3-phosphate (lysophosphatidic acid or LPA). Third, the enzyme 1-acyl-sn-glycerol-3-phosphate acyltransferase converts LPA into phosphatidic acid (PA or 1,2-diacyl-sn-glycerol 3-phosphate) by esterifying an acyl-group to the sn-2 position of the glycerol backbone. PA is then transferred to the inner mitochondrial membrane to continue cardiolipin synthesis. Fourth, magnesium-dependent phosphatidate cytidylyltransferase catalyzes the conversion of PA into CDP-diacylglycerol. Fifth, CDP-diacylglycerol--glycerol-3-phosphate 3-phosphatidyltransferase synthesizes phosphatidylglycerophosphate (PGP). Sixth, phosphatidylglycerophosphatase and protein-tyrosine phosphatase dephosphorylates PGP to form phosphatidylglycerol (PG). Last, cardiolipin synthase catalyzes the synthesis of cardiolipin by transferring a phosphatidyl group from a second CDP-diacylglycerol to PG. It requires a divalent metal cation cofactor.

## References
PMID 3027100, PMID 3755721, PMID 3015943, PMID 1721057, PMID 16682971, PMID 16141072